Bacillota_E_sp_3 (MetabioinfomicsLab/Sanguineti_2025_code): map01051
Organism: an organism or community that the file does not name
9 reactions and 2 genes.

1. D-Fructose 6-phosphate:D-glyceraldehyde-3-phosphate glycolaldehyde transferase, EC 2.2.1.1
   D-fructose-6-phosphate + Glyceraldehyde3-phosphate <-> D-Xylulose5-phosphate + D-Erythrose4-phosphate  (cytosol)
   Genes: mca_mca_bin_173119_contig_31152_7595_6822 and mca_mca_bin_173119_contig_31152_6740_5748

2. Sedoheptulose-7-phosphate:D-glyceraldehyde-3-phosphate glycolaldehyde transferase, EC 2.2.1.1
   Glyceraldehyde3-phosphate + Sedoheptulose7-phosphate <-> ribose-5-phosphate + D-Xylulose5-phosphate  (cytosol)
   Genes: mca_mca_bin_173119_contig_31152_7595_6822 and mca_mca_bin_173119_contig_31152_6740_5748

3. sedoheptulose-7-phosphate:D-glyceraldehyde-3-phosphate glycolaldehydetransferase, EC 2.2.1.1
   ribose-5-phosphate + Aminofructose 6-phosphate <-> Sedoheptulose7-phosphate + Iminoerythrose 4-phosphate  (cytosol)
   Genes: mca_mca_bin_173119_contig_31152_7595_6822 and mca_mca_bin_173119_contig_31152_6740_5748

4. D-Sedoheptulose-7-phosphate:thiamin diphosphate glycolaldehydetransferase, EC 2.2.1.1
   Sedoheptulose7-phosphate + TPP <-> ribose-5-phosphate + 2-(1,2-Dihydroxyethyl)-TPP  (cytosol)
   Genes: mca_mca_bin_173119_contig_31152_7595_6822 and mca_mca_bin_173119_contig_31152_6740_5748

5. D-xylulose-5-phosphate:thiamin diphosphate glycolaldehydetransferase, EC 2.2.1.1
   D-Xylulose5-phosphate + TPP <-> Glyceraldehyde3-phosphate + 2-(1,2-Dihydroxyethyl)-TPP  (cytosol)
   Genes: mca_mca_bin_173119_contig_31152_7595_6822 and mca_mca_bin_173119_contig_31152_6740_5748

6. Sedoheptulose-7-phosphate:D-glyceraldehyde-3-phosphate glycolaldehyde transferase, EC 2.2.1.1
   Glyceraldehyde3-phosphate + Sedoheptulose7-phosphate <-> D-Xylulose5-phosphate + alpha-D-Ribose 5-phosphate  (cytosol)
   Genes: mca_mca_bin_173119_contig_31152_7595_6822 and mca_mca_bin_173119_contig_31152_6740_5748

7. beta-D-Fructose 6-phosphate:D-glyceraldehyde-3-phosphate glycolaldehyde transferase, EC 2.2.1.1
   Glyceraldehyde3-phosphate + 6-O-phosphonato-beta-D-fructofuranose <-> D-Xylulose5-phosphate + D-Erythrose4-phosphate  (cytosol)
   Genes: mca_mca_bin_173119_contig_31152_7595_6822 and mca_mca_bin_173119_contig_31152_6740_5748

8. sedoheptulose-7-phosphate:D-glyceraldehyde-3-phosphate glycolaldehydetransferase, EC 2.2.1.1
   Aminofructose 6-phosphate + alpha-D-Ribose 5-phosphate <-> Sedoheptulose7-phosphate + Iminoerythrose 4-phosphate  (cytosol)
   Genes: mca_mca_bin_173119_contig_31152_7595_6822 and mca_mca_bin_173119_contig_31152_6740_5748

9. D-Sedoheptulose-7-phosphate:thiamin diphosphate glycolaldehydetransferase, EC 2.2.1.1
   Sedoheptulose7-phosphate + TPP <-> 2-(1,2-Dihydroxyethyl)-TPP + alpha-D-Ribose 5-phosphate  (cytosol)
   Genes: mca_mca_bin_173119_contig_31152_7595_6822 and mca_mca_bin_173119_contig_31152_6740_5748